1262898.0 (lanl/friendlyNets): Valine, leucine and isoleucine biosynthesis
Organism: Faecalibacterium sp. CAG:82
10 reactions and 8 genes.
The model file names no subsystems; reactions are grouped by the subsystem or pathway that their identifiers have in BiGG, VMH, KEGG or MetaCyc, so a group may be only a fragment of its pathway.

reaction | equation | compartment | EC | gene rule | PMID
rxn00902_c0: acetyl-CoA:3-methyl-2-oxobutanoate C-acetyltransferase (thioester-hydrolysing, carboxymethyl-forming) | H2O + Acetyl-CoA + 3-Methyl-2-oxobutanoate → 2-Isopropylmalate + CoA + H+ | cytosol | 2.3.3.13, 4.1.3.12 | CDC30287.1 | -
rxn02789_c0: 2-Isopropylmalate hydro-lyase | 2-Isopropylmalate ⇌ H2O + 2-Isopropylmaleate | cytosol | 4.2.1.33 | CDC30284.1 or (CDC30282.1 and CDC30284.1) or CDC30282.1 | -
rxn02811_c0: 3-Isopropylmalate hydro-lyase | 3-Isopropylmalate ⇌ 2-Isopropylmaleate + H2O | cytosol | 4.2.1.33 | CDC30284.1 or (CDC30282.1 and CDC30284.1) or CDC30282.1 | -
rxn03435_c0: (R)-2,3-Dihydroxy-3-methylpentanoate:NADP+ oxidoreductase (isomerizing) | 2,3-Dihydroxy-3-methylvalerate + NADP ⇌ (R)-3-Hydroxy-3-methyl-2-oxopentanoate + NADPH + H+ | cytosol | 1.1.1.86 | CDC27417.1 | -
rxn03062_c0: 3-Isopropylmalate:NAD+ oxidoreductase | NAD + 3-Isopropylmalate ⇌ 2-isopropyl-3-oxosuccinate + NADH + H+ | cytosol | 1.1.1.85 | CDC30281.1 | -
rxn01208_c0: 2-Oxo-4-methyl-3-carboxypentanoate decarboxylation | H+ + 2-isopropyl-3-oxosuccinate → CO2 + 4MOP | cytosol | - | - | -
rxn03437_c0: (R)-2,3-Dihydroxy-3-methylpentanoate hydro-lyase | 2,3-Dihydroxy-3-methylvalerate → H2O + 3MOP | cytosol | 4.2.1.9 | CDC27418.1 | -
rxn00735_c0: (2R,3S)-3-methylmalate:NAD+ oxidoreductase | NADH + CO2 + 2-Oxobutyrate ⇌ D-erythro-3-Methylmalate + NAD | cytosol | 1.1.1.85 | CDC30281.1 | -
rxn03068_c0: (R)-2,3-Dihydroxy-3-methylbutanoate:NADP+ oxidoreductase (isomerizing) | NADP + 2,3-Dihydroxy-isovalerate ⇌ 2-Oxo-3-hydroxyisovalerate + NADPH + H+ | cytosol | 1.1.1.86 | CDC27417.1 | -
rxn08043_c0: pyruvate:2-oxobutanoate acetaldehydetransferase (decarboxylating) | Pyruvate + H+ + 2-Oxobutyrate → 2-Aceto-2-hydroxybutanoate + CO2 | cytosol | 2.2.1.6 | CDC27415.1 or CDC27416.1 | -